Path2Models BMID000000141535: Glycerolipid metabolism
Organism: Sulfolobus islandicus (strain M.14.25 / Kamchatka #1)
3 reactions and 3 genes.
The model assigns no subsystems; reactions are grouped by the KEGG pathway of their KEGG reaction, so a group may be only a fragment of its pathway. Arrows are two-way because the pipeline did not curate directions.

1. ATP:glycerol 3-phosphotransferase (MNXR2771_i), EC 2.7.1.30
   H(+) + sn-glycerol 3-phosphate(2-) + ADP <-> ATP + alditol  (intracellular)
   Genes: glpK [M1425_0503] or MetaCyc_GI7C_515_MONOMER

2. sn-glycerol-3-phosphate phosphohydrolase (MNXR2452_i), EC 3.1.3.21
   H2O + sn-glycerol 3-phosphate(2-) <-> alditol + phosphate  (intracellular)
   Genes: glpK [M1425_0503]

3. D-Glyceraldehyde:NAD+ oxidoreductase (MNXR2740_i), EC 1.2.1.3
   H2O + D-glyceraldehyde + NAD(+) <-> 2 H(+) + NADH(2-) + D-glycerate  (intracellular)
   Genes: aldhT [M1425_2246]